One subsystem of Generated by homology with MetaCyc database (JunGeng/Microbiota-D3), a genome-scale metabolic model of Ruminococcus bromii: 5 reactions and 7 genes.

reaction | equation | compartment | EC | gene rule | PMID
2-iminobutanoate deaminase | 2-iminobutanoate + H+ + H2O => 2-oxobutanoate + ammonium | system | 3.5.99.10 | WP_092975987.1 | -
(S)-2-aceto-2-hydroxybutanoate synthase;acetohydroxybutanoate synthase;pyruvate:2-oxobutanoate acetaldehydetransferase (decarboxylating) | 2-oxobutanoate + H+ + pyruvate => (S)-2-aceto-2-hydroxybutanoate + CO2 | system | 2.2.1.6 | WP_092975015.1 or WP_092975018.1 or WP_092975171.1 | -
(R)-2,3-dihydroxy-3-methylpentanoate isomeroreductase;(R)-2,3-dihydroxy-3-methylpentanoate:NADP+ oxidoreductase (isomerizing) | (S)-2-aceto-2-hydroxybutanoate + NADPH + H+ => (R)-2,3-dihydroxy-3-methylpentanoate + NADP+ | system | 1.1.1.86 | WP_092975021.1 | -
2,3-dihydroxy-3-methylvalerate hydro-lyase;(R)-2,3-dihydroxy-3-methylpentanoate dehydratase;dihydroxy-acid dehydratase | (R)-2,3-dihydroxy-3-methylpentanoate => (S)-3-methyl-2-oxopentanoate + H2O | system | 4.2.1.9 | WP_092973814.1 | -
branched-chain-amino-acid aminotransferase;isoleucine transaminase;L-isoleucine:2-oxoglutarate aminotransferase | 2-oxoglutarate + L-isoleucine <=> (S)-3-methyl-2-oxopentanoate + L-glutamate | system | 2.6.1.42 | WP_092978682.1 | -

Subsystem: L-isoleucine biosynthesis I (from threonine)